iYL1228 strain model iKP_SP1188: Citric Acid Cycle
Organism: Klebsiella pneumoniae strain iKP_SP1188
12 reactions and 17 genes.

1. Fumarate reductase, EC 1.3.99.1
   2-Demethylmenaquinol 8 + Fumarate -> 2-Demethylmenaquinone 8 + Succinate  (cytosol)
   Genes: KPSP_02934 and KPSP_02932 and KPSP_02933 and KPSP_02935

2. Succinyl-CoA synthetase (ADP-forming), EC 6.2.1.5
   ATP C10H12N5O13P3 + Coenzyme A + Succinate <-> ADP C10H12N5O10P2 + Phosphate + Succinyl-CoA  (cytosol)
   Genes: KPSP_00469 and KPSP_00470

3. Fumarase, EC 4.2.1.2
   Fumarate + H2O <-> L-Malate  (cytosol)
   Genes: KPSP_02012 or KPSP_05002

4. Malate dehydrogenase, EC 1.1.1.299, 1.1.1.37
   L-Malate + Nicotinamide adenine dinucleotide <-> H+ + Nicotinamide adenine dinucleotide - reduced + Oxaloacetate  (cytosol)
   Genes: KPSP_02268

5. Citrate synthase, EC 2.3.3.1, 2.3.3.16, 2.3.3.3
   Acetyl-CoA + H2O + Oxaloacetate -> Citrate + Coenzyme A + H+  (cytosol)
   Genes: KPSP_00462

6. Aconitase (half-reaction A, Citrate hydro-lyase), EC 4.2.1.3
   Citrate <-> Cis-Aconitate + H2O  (cytosol)
   Genes: KPSP_02528 or KPSP_01852

7. Aconitase (half-reaction B, Isocitrate hydro-lyase), EC 4.2.1.3
   Cis-Aconitate + H2O <-> Isocitrate  (cytosol)
   Genes: KPSP_02528 or KPSP_01852

8. Isocitrate dehydrogenase (NADP), EC 1.1.1.42
   Isocitrate + Nicotinamide adenine dinucleotide phosphate <-> 2-Oxoglutarate + CO2 + Nicotinamide adenine dinucleotide phosphate - reduced  (cytosol)
   Genes: KPSP_03458

9. 2-Oxogluterate dehydrogenase, EC 1.2.1.52, 1.2.4.2, 1.8.1.4
   2-Oxoglutarate + Coenzyme A + Nicotinamide adenine dinucleotide -> CO2 + Nicotinamide adenine dinucleotide - reduced + Succinyl-CoA  (cytosol)
   Genes: KPSP_00467 and KPSP_02524 and KPSP_00468

10. Malate dehydrogenase (ubiquinone 8 as acceptor)
   L-Malate + Ubiquinone-8 -> Oxaloacetate + Ubiquinol-8  (cytosol)
   Genes: KPSP_00765

11. Malate dehydrogenase (menaquinone 8 as acceptor)
   L-Malate + Menaquinone 8 -> Menaquinol 8 + Oxaloacetate  (cytosol)
   Genes: KPSP_00765

12. Fumarate reductase
   Fumarate + Menaquinol 8 -> Menaquinone 8 + Succinate  (cytosol)
   Genes: KPSP_02934 and KPSP_02933 and KPSP_02932 and KPSP_02935